A KEGG organism pathway
Organism: Sphingopyxis sp. MG (Prokaryotes > Bacteria > Alphaproteobacteria > Sphingopyxis)
Projected from a reference pathway through KEGG orthologs, so not all of it need apply to this organism.

[Reaction sequence 1 (genes listed for only part of it)]
1. L-Glutamate => 4-Aminobutanoate. Reaction R00261. No gene is listed for this step.
2. 4-Aminobutanoate <=> Succinate semialdehyde. 4-Aminobutanoate + 2-Oxoglutarate <=> Succinate semialdehyde + L-Glutamate (R01648, EC 2.6.1.19). Catalysed by 4-aminobutyrate aminotransferase / (S)-3-amino-2-methylpropionate transaminase / 5-aminovalerate transaminase: gabT (C3E99_11235).
3. Succinate semialdehyde => Succinate. Succinate semialdehyde + NAD+ + H2O <=> Succinate + NADH + H+ (R00713, EC 1.2.1.16). Catalysed by succinate-semialdehyde dehydrogenase / glutarate-semialdehyde dehydrogenase: gabD (C3E99_11230), C3E99_11495. Alternatively: Succinate semialdehyde + NADP+ + H2O <=> Succinate + NADPH + H+ (R00714, EC 1.2.1.16, 1.2.1.79). Catalysed by succinate-semialdehyde dehydrogenase / glutarate-semialdehyde dehydrogenase: gabD, C3E99_11495.

[Reaction sequence 2 (genes listed for only part of it)]
1. Acetyl-CoA <=> Acetoacetyl-CoA. 2 Acetyl-CoA <=> CoA + Acetoacetyl-CoA (R00238, EC 2.3.1.9). Catalysed by acetyl-CoA C-acetyltransferase: C3E99_01710, C3E99_05555, C3E99_06460, C3E99_08905, C3E99_10415, C3E99_13110, C3E99_13595.
2. Acetoacetyl-CoA + Acetyl-CoA => (S)-3-Hydroxy-3-methylglutaryl-CoA. Reaction R01978. No gene is listed for this step.
3. (S)-3-Hydroxy-3-methylglutaryl-CoA => Acetoacetate + Acetyl-CoA. (S)-3-Hydroxy-3-methylglutaryl-CoA <=> Acetyl-CoA + Acetoacetate (R01360, EC 4.1.3.4). Catalysed by hydroxymethylglutaryl-CoA lyase: C3E99_18685, C3E99_18825.
4. Acetoacetate <=> (R)-3-Hydroxybutanoate. (R)-3-Hydroxybutanoate + NAD+ <=> Acetoacetate + NADH + H+ (R01361, EC 1.1.1.30). Catalysed by 3-hydroxybutyrate dehydrogenase: C3E99_08755.
5. From the product of step 3: Acetoacetate => Acetone. Reaction R01366. No gene is listed for this step.

[Further reactions]
- Acetoacetate <=> Acetoacetyl-CoA. Succinyl-CoA + Acetoacetate <=> Succinate + Acetoacetyl-CoA (R00410, EC 2.8.3.5). Catalysed by 3-oxoacid CoA-transferase subunit A: C3E99_11540; 3-oxoacid CoA-transferase subunit B: C3E99_11550.
- Acetoacetate => Acetoacetyl-CoA. ATP + Acetoacetate + CoA <=> AMP + Diphosphate + Acetoacetyl-CoA (R01357, EC 6.2.1.16). Catalysed by acetoacetyl-CoA synthetase: C3E99_04480.
- Succinate <=> Fumarate. Quinone + Succinate <=> Hydroquinone + Fumarate (R02164, EC 1.3.5.1). Catalysed by succinate dehydrogenase flavoprotein subunit: C3E99_11600; succinate dehydrogenase iron-sulfur subunit: C3E99_01020; succinate dehydrogenase cytochrome b subunit: sdhC (C3E99_11610); succinate dehydrogenase membrane anchor subunit: sdhD (C3E99_11605).
- Pyruvate => (S)-2-Acetolactate. (S)-2-Acetolactate + CO2 <=> 2 Pyruvate (R00226, EC 2.2.1.6). Catalysed by acetolactate synthase I/II/III large subunit: C3E99_03535, C3E99_05315, ilvB (C3E99_05840), C3E99_12420, C3E99_12650; acetolactate synthase I/III small subunit: C3E99_05835.
- (R)-Acetoin <=> (R,R)-Butane-2,3-diol. (R,R)-Butane-2,3-diol + NAD+ <=> (R)-Acetoin + NADH + H+ (R02946, EC 1.1.1.4). Catalysed by meso-butanediol dehydrogenase / (S,S)-butanediol dehydrogenase / diacetyl reductase: C3E99_01875.
- Diacetyl => (R)-Acetoin. (R)-Acetoin + NAD+ <=> Diacetyl + NADH + H+ (R02855, EC 1.1.1.303). Catalysed by meso-butanediol dehydrogenase / (S,S)-butanediol dehydrogenase / diacetyl reductase: C3E99_01875.
- Diacetyl => (S)-Acetoin. Diacetyl + NADH + H+ <=> (S)-Acetoin + NAD+ (R09078, EC 1.1.1.304). Catalysed by meso-butanediol dehydrogenase / (S,S)-butanediol dehydrogenase / diacetyl reductase: C3E99_01875; meso-butanediol dehydrogenase / (S,S)-butanediol dehydrogenase / diacetyl reductase: C3E99_02380.
- (S)-Acetoin <=> (S,S)-Butane-2,3-diol. (S,S)-Butane-2,3-diol + NAD+ <=> (S)-Acetoin + NADH + H+ (R03707, EC 1.1.1.76). Catalysed by meso-butanediol dehydrogenase / (S,S)-butanediol dehydrogenase / diacetyl reductase: C3E99_01875; meso-butanediol dehydrogenase / (S,S)-butanediol dehydrogenase / diacetyl reductase: C3E99_02380.
- Pyruvate => Acetyl-CoA. 2 Reduced ferredoxin + Acetyl-CoA + CO2 + 2 H+ <=> 2 Oxidized ferredoxin + Pyruvate + CoA (R01196, EC 1.2.7.11). Catalysed by 2-oxoglutarate/2-oxoacid ferredoxin oxidoreductase subunit alpha: C3E99_07310; 2-oxoglutarate/2-oxoacid ferredoxin oxidoreductase subunit beta: C3E99_07315.
- Butanal => Butanoyl-CoA. Butanal + CoA + NAD+ <=> Butanoyl-CoA + NADH + H+ (R01172, EC 1.2.1.10). Catalysed by acetaldehyde dehydrogenase: C3E99_03970.
- Crotonoyl-CoA <=> (S)-3-Hydroxybutanoyl-CoA. (S)-3-Hydroxybutanoyl-CoA <=> Crotonoyl-CoA + H2O (R03026, EC 4.2.1.150, 4.2.1.17). Catalysed by enoyl-CoA hydratase: C3E99_16785; short-chain-enoyl-CoA hydratase: C3E99_10040.
- (S)-3-Hydroxybutanoyl-CoA <=> Acetoacetyl-CoA. (S)-3-Hydroxybutanoyl-CoA + NAD+ <=> Acetoacetyl-CoA + NADH + H+ (R01975, EC 1.1.1.35). Catalysed by 3-hydroxyacyl-CoA dehydrogenase: C3E99_05560, C3E99_16770.
- (S)-3-Hydroxybutanoyl-CoA <=> Acetoacetyl-CoA. (S)-3-Hydroxybutanoyl-CoA + NADP+ <=> Acetoacetyl-CoA + NADPH + H+ (R01976, EC 1.1.1.157). Catalysed by 3-hydroxybutyryl-CoA dehydrogenase: C3E99_16655.
- (R)-3-Hydroxybutanoyl-CoA <=> Acetoacetyl-CoA. (R)-3-Hydroxybutanoyl-CoA + NADP+ <=> Acetoacetyl-CoA + NADPH + H+ (R01977, EC 1.1.1.36). Catalysed by acetoacetyl-CoA reductase: C3E99_14150.
- (R)-3-Hydroxybutanoyl-CoA <=> Poly-beta-hydroxybutyrate. n (R)-3-Hydroxybutanoyl-CoA <=> Poly-beta-hydroxybutyrate + n CoA (R04254, EC 2.3.1.304). Catalysed by poly[(R)-3-hydroxyalkanoate] polymerase subunit PhaC: C3E99_02150, C3E99_03145.
- Poly-beta-hydroxybutyrate <=> (R)-3-((R)-3-Hydroxybutanoyloxy)butanoate. Poly-beta-hydroxybutyrate + H2O <=> Poly[(R)-3-hydroxybutanoate]x + (R)-3-((R)-3-Hydroxybutanoyloxy)butanoate (R05118, EC 3.1.1.75). Catalysed by poly(3-hydroxybutyrate) depolymerase: C3E99_00805.
- Maleic acid <=> Fumarate (R01087, EC 5.2.1.1). Catalysed by maleate isomerase: C3E99_10055.
- meso-2,3-Butanediol <=> (R)-Acetoin. meso-2,3-Butanediol + NAD+ <=> (R)-Acetoin + NADH + H+ (R10505, EC 1.1.1.-). Catalysed by meso-butanediol dehydrogenase / (S,S)-butanediol dehydrogenase / diacetyl reductase: C3E99_01875; meso-butanediol dehydrogenase / (S,S)-butanediol dehydrogenase / diacetyl reductase: C3E99_02380.

This pathway is Butanoate metabolism - Sphingopyxis sp. MG.
KEGG pathway spho00650
Class: Metabolism > Carbohydrate metabolism
